KBase model GCF_000987835.1: Transport, Inner Membrane
Organism: Sulfurovum lithotrophicum
19 reactions and 10 genes.
The model file names no subsystems; reactions are grouped by the subsystem or pathway that their identifiers have in BiGG, VMH, KEGG or MetaCyc, so a group may be only a fragment of its pathway.

1. Cob(1)alamin transport via ABC system, EC 3.6.3.33
   H2O [cytosol] + ATP [cytosol] + Cbl [extracellular space] → ADP [cytosol] + Phosphate [cytosol] + H+ [cytosol] + Cbl [cytosol]
   Genes: YH65_RS07295

2. D-glucosamine transport via PEP:Pyr PTS
   Phosphoenolpyruvate [cytosol] + GLUM [extracellular space] ⇌ Pyruvate [cytosol] + D-Glucosamine phosphate [cytosol]
   Genes: YH65_RS00415

3. D-fructose transport via PEP:Pyr PTS
   Phosphoenolpyruvate [cytosol] + D-Fructose [extracellular space] ⇌ Pyruvate [cytosol] + D-fructose-1-phosphate [cytosol]
   Genes: YH65_RS00415

4. mannitol transport via PEP:Pyr PTS
   Phosphoenolpyruvate [cytosol] + D-Mannitol [extracellular space] ⇌ Pyruvate [cytosol] + D-mannitol-1-phosphate [cytosol]
   Genes: YH65_RS00415

5. maltose transport via PEP:Pyr PTS
   Phosphoenolpyruvate [cytosol] + Maltose [extracellular space] ⇌ Pyruvate [cytosol] + maltose-6-phosphate [cytosol]
   Genes: YH65_RS00415

6. sucrose transport via PEP:Pyr PTS
   Phosphoenolpyruvate [cytosol] + Sucrose [extracellular space] ⇌ Pyruvate [cytosol] + 6-Phosphosucrose [cytosol]
   Genes: YH65_RS00415

7. Galactitol transport via PEP:Pyr PTS
   Phosphoenolpyruvate [cytosol] + Dulcose [extracellular space] ⇌ Pyruvate [cytosol] + Galactitol 1-phosphate [cytosol]
   Genes: YH65_RS00415

8. N-Acetyl-D-glucosamine transport via PEP:Pyr PTS
   Phosphoenolpyruvate [cytosol] + N-Acetyl-D-glucosamine [extracellular space] ⇌ Pyruvate [cytosol] + N-Acetyl-D-glucosamine 6-phosphate [cytosol]
   Genes: YH65_RS00410 and YH65_RS00415

9. arbutin transport via PEP:Pyr PTS
   Phosphoenolpyruvate [cytosol] + Ursin [extracellular space] ⇌ Pyruvate [cytosol] + Arbutin-6P [cytosol]
   Genes: YH65_RS00415

10. D-sorbitol transport via PEP:Pyr PTS
   Phosphoenolpyruvate [cytosol] + Sorbitol [extracellular space] ⇌ Pyruvate [cytosol] + Sorbitol 6-phosphate [cytosol]
   Genes: YH65_RS00415

11. D-mannose transport via PEP:Pyr PTS
   Phosphoenolpyruvate [cytosol] + D-Mannose [extracellular space] ⇌ Pyruvate [cytosol] + D-mannose-6-phosphate [cytosol]
   Genes: YH65_RS00415

12. D-glucose transport via PEP:Pyr PTS
   D-Glucose [extracellular space] + Phosphoenolpyruvate [cytosol] ⇌ Pyruvate [cytosol] + D-glucose-6-phosphate [cytosol]
   Genes: YH65_RS00405 or (YH65_RS00415 and YH65_RS00405)

13. trehalose transport via PEP:Pyr PTS
   Phosphoenolpyruvate [cytosol] + TRHL [extracellular space] ⇌ Pyruvate [cytosol] + Trehalose 6-phosphate [cytosol]
   Genes: YH65_RS00415

14. arginine/ornithine antiporter
   L-Arginine [extracellular space] + Ornithine [cytosol] ⇌ L-Arginine [cytosol] + Ornithine [extracellular space]
   Genes: YH65_RS03760

15. spermidine transport via ABC system, EC 3.6.3.31
   H2O [cytosol] + ATP [cytosol] + Spermidine [extracellular space] → ADP [cytosol] + Phosphate [cytosol] + H+ [cytosol] + Spermidine [cytosol]
   Genes: YH65_RS06835

16. putrescine transport via ABC system, EC 3.6.3.31
   H2O [cytosol] + ATP [cytosol] + Putrescine [extracellular space] → ADP [cytosol] + Phosphate [cytosol] + H+ [cytosol] + Putrescine [cytosol]
   Genes: YH65_RS06835

17. 3-phenylpropionate transport via proton symport, reversible
   H+ [extracellular space] + Phenylpropanoate [extracellular space] ⇌ H+ [cytosol] + Phenylpropanoate [cytosol]
   Genes: YH65_RS00090

18. manganese transport in via proton symport, EC 2.A.55.-.-
   Mn2+ [extracellular space] + H+ [extracellular space] → Mn2+ [cytosol] + H+ [cytosol]
   Genes: YH65_RS05955

19. thiamine transport via ABC system, EC 7.6.2.p
   H2O [cytosol] + ATP [cytosol] + Thiamin [extracellular space] → ADP [cytosol] + Phosphate [cytosol] + H+ [cytosol] + Thiamin [cytosol]
   Genes: YH65_RS08480 and YH65_RS08485

Genes: YH65_RS07295, YH65_RS00415, YH65_RS03760, YH65_RS06835, YH65_RS00410, YH65_RS00090, YH65_RS05955, YH65_RS00405, YH65_RS08480, YH65_RS08485